Pathway: 2-Oxocarboxylic acid metabolism - Actinoplanes oblitus
KEGG pathway aou01210
Organism: Actinoplanes oblitus (Prokaryotes > Bacteria > Actinomycetota > Actinoplanes)
The steps and any description are KEGG's general ones. This genome's genes are matched to them by orthology.
Only part of this genome's gene assignments is listed here.
Class: Pathway map

Valine/isoleucine biosynthesis, pyruvate => valine / 2-oxobutanoate => isoleucine (module M00019, complete in this genome)
Step 1: Pyruvate => (S)-2-Acetolactate. (S)-2-Acetolactate + CO2 <=> 2 Pyruvate (R00226, EC 2.2.1.6). Catalysed by acetolactate synthase I/II/III large subunit: ACTOB_007652; acetolactate synthase I/III small subunit: ilvN (ACTOB_007651).
Step 2: (S)-2-Acetolactate <=> 3-Hydroxy-3-methyl-2-oxobutanoic acid (R05071, EC 1.1.1.86). Catalysed by ketol-acid reductoisomerase: ilvC (ACTOB_007650).
Step 3: 3-Hydroxy-3-methyl-2-oxobutanoic acid => (R)-2,3-Dihydroxy-3-methylbutanoate. (R)-2,3-Dihydroxy-3-methylbutanoate + NADP+ <=> 3-Hydroxy-3-methyl-2-oxobutanoic acid + NADPH + H+ (R04440, EC 1.1.1.86). Catalysed by ketol-acid reductoisomerase: ilvC.
  Alternative to steps 2-3: (S)-2-Acetolactate => (R)-2,3-Dihydroxy-3-methylbutanoate. (R)-2,3-Dihydroxy-3-methylbutanoate + NADP+ <=> (S)-2-Acetolactate + NADPH + H+ (R04439, EC 1.1.1.86). Catalysed by ketol-acid reductoisomerase: ilvC.
Step 4: (R)-2,3-Dihydroxy-3-methylbutanoate => 3-Methyl-2-oxobutanoic acid. (R)-2,3-Dihydroxy-3-methylbutanoate <=> 3-Methyl-2-oxobutanoic acid + H2O (R04441, EC 4.2.1.9). Catalysed by dihydroxy-acid dehydratase: ilvD (ACTOB_007654).
Step 5: 3-Methyl-2-oxobutanoic acid <=> L-Valine. L-Valine + 2-Oxoglutarate <=> 3-Methyl-2-oxobutanoic acid + L-Glutamate (R01214, EC 2.6.1.42). Catalysed by branched-chain amino acid aminotransferase: ACTOB_007646.
Step 6: New starting compound: 2-Oxobutanoate => (S)-2-Aceto-2-hydroxybutanoate. Pyruvate + 2-Oxobutanoate <=> (S)-2-Aceto-2-hydroxybutanoate + CO2 (R08648, EC 2.2.1.6). Catalysed by acetolactate synthase I/II/III large subunit: ACTOB_007652; acetolactate synthase I/III small subunit: ilvN.
Step 7: (S)-2-Aceto-2-hydroxybutanoate <=> (R)-3-Hydroxy-3-methyl-2-oxopentanoate (R05069, EC 1.1.1.86). Catalysed by ketol-acid reductoisomerase: ilvC.
Step 8: (R)-3-Hydroxy-3-methyl-2-oxopentanoate => (R)-2,3-Dihydroxy-3-methylpentanoate. (R)-2,3-Dihydroxy-3-methylpentanoate + NADP+ <=> (R)-3-Hydroxy-3-methyl-2-oxopentanoate + NADPH + H+ (R05068, EC 1.1.1.86). Catalysed by ketol-acid reductoisomerase: ilvC.
Step 9: (R)-2,3-Dihydroxy-3-methylpentanoate => (S)-3-Methyl-2-oxopentanoic acid. (R)-2,3-Dihydroxy-3-methylpentanoate <=> (S)-3-Methyl-2-oxopentanoic acid + H2O (R05070, EC 4.2.1.9). Catalysed by dihydroxy-acid dehydratase: ilvD.
Step 10: (S)-3-Methyl-2-oxopentanoic acid <=> L-Isoleucine. L-Isoleucine + 2-Oxoglutarate <=> (S)-3-Methyl-2-oxopentanoic acid + L-Glutamate (R02199, EC 2.6.1.42). Catalysed by branched-chain amino acid aminotransferase: ACTOB_007646.

Citrate cycle, first carbon oxidation, oxaloacetate => 2-oxoglutarate (module M00010, complete in this genome)
Step 1: Oxaloacetate + Acetyl-CoA => Citrate. Citrate + CoA <=> Acetyl-CoA + H2O + Oxaloacetate (R00351, EC 2.3.3.1). Catalysed by citrate synthase: ACTOB_000339, ACTOB_002540, ACTOB_002541, ACTOB_005849.
Step 2: Citrate => Isocitrate. Citrate <=> cis-Aconitate + H2O (R01325, EC 4.2.1.3). Catalysed by aconitate hydratase: acnA (ACTOB_001858). Then: Isocitrate <=> cis-Aconitate + H2O (R01900, EC 4.2.1.3). Catalysed by aconitate hydratase: acnA. Alternatively: Citrate <=> Isocitrate (R01324, EC 4.2.1.3). Catalysed by aconitate hydratase: acnA.
Step 3: Isocitrate => 2-Oxoglutarate. Isocitrate + NADP+ <=> Oxalosuccinate + NADPH + H+ (R01899, EC 1.1.1.42). Catalysed by isocitrate dehydrogenase: ACTOB_000738. Then: Oxalosuccinate <=> 2-Oxoglutarate + CO2 (R00268, EC 1.1.1.42). Catalysed by isocitrate dehydrogenase: ACTOB_000738. Alternatively: Isocitrate + NADP+ <=> 2-Oxoglutarate + CO2 + NADPH + H+ (R00267, EC 1.1.1.42). Catalysed by isocitrate dehydrogenase: ACTOB_000738.

Ornithine biosynthesis, glutamate => ornithine (module M00028, complete in this genome)
Step 1: L-Glutamate => N-Acetyl-L-glutamate. Acetyl-CoA + L-Glutamate <=> CoA + N-Acetyl-L-glutamate (R00259, EC 2.3.1.1). Catalysed by amino-acid N-acetyltransferase: ACTOB_000771; glutamate N-acetyltransferase / amino-acid N-acetyltransferase: argJ (ACTOB_006692); N-acetylglutamate synthase: ACTOB_007980.
Step 2: N-Acetyl-L-glutamate => N-Acetyl-L-glutamate 5-phosphate. ATP + N-Acetyl-L-glutamate <=> ADP + N-Acetyl-L-glutamate 5-phosphate (R02649, EC 2.7.2.8). Catalysed by acetylglutamate kinase: argB (ACTOB_006691).
Step 3: N-Acetyl-L-glutamate 5-phosphate => N-Acetyl-L-glutamate 5-semialdehyde. N-Acetyl-L-glutamate 5-semialdehyde + Orthophosphate + NADP+ <=> N-Acetyl-L-glutamate 5-phosphate + NADPH + H+ (R03443, EC 1.2.1.38). Catalysed by N-acetyl-gamma-glutamyl-phosphate reductase: argC (ACTOB_006693).
Step 4: N-Acetyl-L-glutamate 5-semialdehyde => N-Acetylornithine. N-Acetylornithine + 2-Oxoglutarate <=> N-Acetyl-L-glutamate 5-semialdehyde + L-Glutamate (R02283, EC 2.6.1.11). Catalysed by acetylornithine/N-succinyldiaminopimelate aminotransferase: ACTOB_006690.
Step 5: N-Acetylornithine => L-Ornithine. N-Acetylornithine + L-Glutamate <=> L-Ornithine + N-Acetyl-L-glutamate (R02282, EC 2.3.1.35). Catalysed by glutamate N-acetyltransferase / amino-acid N-acetyltransferase: argJ.

Leucine biosynthesis, 2-oxoisovalerate => 2-oxoisocaproate (module M00432, complete in this genome)
Step 1: 3-Methyl-2-oxobutanoic acid + Acetyl-CoA => alpha-Isopropylmalate. alpha-Isopropylmalate + CoA <=> Acetyl-CoA + 3-Methyl-2-oxobutanoic acid + H2O (R01213, EC 2.3.3.13). Catalysed by 2-isopropylmalate synthase: cimA (ACTOB_007644), leuA (ACTOB_008464).
Step 2: alpha-Isopropylmalate => (2R,3S)-3-Isopropylmalate. alpha-Isopropylmalate <=> 2-Isopropylmaleate + H2O (R03968, EC 4.2.1.33). Catalysed by 3-isopropylmalate/(R)-2-methylmalate dehydratase large subunit: leuC (ACTOB_007628); 3-isopropylmalate/(R)-2-methylmalate dehydratase small subunit: leuD (ACTOB_007627). Then: (2R,3S)-3-Isopropylmalate <=> 2-Isopropylmaleate + H2O (R04001, EC 4.2.1.33). Catalysed by 3-isopropylmalate/(R)-2-methylmalate dehydratase large subunit: leuC; 3-isopropylmalate/(R)-2-methylmalate dehydratase small subunit: leuD.
Step 3: (2R,3S)-3-Isopropylmalate => 4-Methyl-2-oxopentanoate. (2R,3S)-3-Isopropylmalate + NAD+ <=> (2S)-2-Isopropyl-3-oxosuccinate + NADH + H+ (R04426, EC 1.1.1.85). Catalysed by 3-isopropylmalate dehydrogenase: ACTOB_007647. Then: 4-Methyl-2-oxopentanoate + CO2 <=> (2S)-2-Isopropyl-3-oxosuccinate (R01652). Non-enzymatic.

Pyruvate oxidation, pyruvate => acetyl-CoA (module M00307, complete in this genome)
Step 1: Pyruvate + Thiamin diphosphate => 2-(alpha-Hydroxyethyl)thiamine diphosphate. Pyruvate + Thiamin diphosphate <=> 2-(alpha-Hydroxyethyl)thiamine diphosphate + CO2 (R00014, EC 1.2.4.1, 2.2.1.6). Catalysed by pyruvate dehydrogenase E1 component: aceE (ACTOB_001492), ACTOB_002659; acetolactate synthase I/II/III large subunit: ACTOB_007652; acetolactate synthase I/III small subunit: ilvN.
Step 2: 2-(alpha-Hydroxyethyl)thiamine diphosphate + Enzyme N6-(lipoyl)lysine <=> [Dihydrolipoyllysine-residue acetyltransferase] S-acetyldihydrolipoyllysine + Thiamin diphosphate (R03270, EC 1.2.4.1). Catalysed by pyruvate dehydrogenase E1 component: aceE, ACTOB_002659.
Step 3: [Dihydrolipoyllysine-residue acetyltransferase] S-acetyldihydrolipoyllysine => Acetyl-CoA + Enzyme N6-(dihydrolipoyl)lysine. Acetyl-CoA + Enzyme N6-(dihydrolipoyl)lysine <=> CoA + [Dihydrolipoyllysine-residue acetyltransferase] S-acetyldihydrolipoyllysine (R02569, EC 2.3.1.12). Catalysed by pyruvate dehydrogenase E2 component (dihydrolipoyllysine-residue acetyltransferase): sucB (ACTOB_001587).
  Alternative to steps 1-3: Pyruvate => Acetyl-CoA. Pyruvate + CoA + NAD+ <=> Acetyl-CoA + CO2 + NADH + H+ (R00209, EC 1.2.1.104). Catalysed by pyruvate dehydrogenase E1 component: aceE, ACTOB_002659; dihydrolipoyl dehydrogenase: lpdA (ACTOB_001588), lpdA (ACTOB_002059); pyruvate dehydrogenase E2 component (dihydrolipoyllysine-residue acetyltransferase): sucB. Alternatively: 2 Reduced ferredoxin + Acetyl-CoA + CO2 + 2 H+ <=> 2 Oxidized ferredoxin + Pyruvate + CoA (R01196, EC 1.2.7.1, 1.2.7.11). Catalysed by 2-oxoglutarate/2-oxoacid ferredoxin oxidoreductase subunit alpha: ACTOB_008189; 2-oxoglutarate/2-oxoacid ferredoxin oxidoreductase subunit beta: ACTOB_008190; pyruvate-ferredoxin/flavodoxin oxidoreductase: nifJ (ACTOB_004812). Alternatively: Pyruvate + CoA + Oxidized flavodoxin <=> Acetyl-CoA + CO2 + Reduced flavodoxin (R10866, EC 1.2.8.1). Catalysed by pyruvate-ferredoxin/flavodoxin oxidoreductase: nifJ.
Step 4: Enzyme N6-(dihydrolipoyl)lysine => Enzyme N6-(lipoyl)lysine. Enzyme N6-(dihydrolipoyl)lysine + NAD+ <=> Enzyme N6-(lipoyl)lysine + NADH + H+ (R07618, EC 1.8.1.4). Catalysed by dihydrolipoyl dehydrogenase: lpdA.

Isoleucine biosynthesis, pyruvate => 2-oxobutanoate (module M00535, partly present)
Step 1: Pyruvate => (R)-2-Methylmalate. Reaction R07399.
Step 2: (R)-2-Methylmalate => 2-Methylmaleate. (R)-2-Methylmalate <=> 2-Methylmaleate + H2O (R03896, EC 4.2.1.35). Catalysed by 3-isopropylmalate/(R)-2-methylmalate dehydratase large subunit: leuC; 3-isopropylmalate/(R)-2-methylmalate dehydratase small subunit: leuD.
Step 3: 2-Methylmaleate => D-erythro-3-Methylmalate. 2-Methylmaleate + H2O <=> D-erythro-3-Methylmalate (R03898, EC 4.2.1.35). Catalysed by 3-isopropylmalate/(R)-2-methylmalate dehydratase large subunit: leuC; 3-isopropylmalate/(R)-2-methylmalate dehydratase small subunit: leuD.
Step 4: D-erythro-3-Methylmalate => 2-Oxobutanoate. 2-Oxobutanoate + CO2 + NADH + H+ <=> D-erythro-3-Methylmalate + NAD+ (R00994, EC 1.1.1.85). Catalysed by 3-isopropylmalate dehydrogenase: ACTOB_007647.

Further reactions
  L-Aspartate => 4-Phospho-L-aspartate. ATP + L-Aspartate <=> ADP + 4-Phospho-L-aspartate (R00480, EC 2.7.2.4). Catalysed by aspartate kinase: ACTOB_008462.
  4-Phospho-L-aspartate => L-Aspartate 4-semialdehyde. L-Aspartate 4-semialdehyde + Orthophosphate + NADP+ <=> 4-Phospho-L-aspartate + NADPH + H+ (R02291, EC 1.2.1.11). Catalysed by aspartate-semialdehyde dehydrogenase: ACTOB_001521, ACTOB_008461.
  2-Oxoglutarate <=> L-Glutamate. L-Alanine + 2-Oxoglutarate <=> Pyruvate + L-Glutamate (R00258, EC 2.6.1.2). Catalysed by alanine-synthesizing transaminase: ACTOB_007038.
  Links 2-Oxoglutarate + L-Phenylalanine and L-Glutamate + Phenylpyruvate. L-Phenylalanine + 2-Oxoglutarate <=> Phenylpyruvate + L-Glutamate (R00694, EC 2.6.1.1). Catalysed by aspartate aminotransferase: ACTOB_003016.
  Links 2-Oxoglutarate + L-Tyrosine and L-Glutamate + 3-(4-Hydroxyphenyl)pyruvate. L-Tyrosine + 2-Oxoglutarate <=> 3-(4-Hydroxyphenyl)pyruvate + L-Glutamate (R00734, EC 2.6.1.1). Catalysed by aspartate aminotransferase: ACTOB_003016.
  2-Oxoglutarate => Succinyl-CoA. 2 Reduced ferredoxin + Succinyl-CoA + CO2 + 2 H+ <=> 2 Oxidized ferredoxin + 2-Oxoglutarate + CoA (R01197, EC 1.2.7.11, 1.2.7.3). Catalysed by 2-oxoglutarate/2-oxoacid ferredoxin oxidoreductase subunit alpha: ACTOB_008189; 2-oxoglutarate/2-oxoacid ferredoxin oxidoreductase subunit beta: ACTOB_008190.
  2-Oxoglutarate => Succinyl-CoA. 2-Oxoglutarate + CoA + NAD+ <=> Succinyl-CoA + CO2 + NADH + H+ (R08549, EC 1.2.1.105). Catalysed by dihydrolipoyl dehydrogenase: lpdA; multifunctional 2-oxoglutarate metabolism enzyme: ACTOB_007814.
  2-Oxoadipate => Glutaryl-CoA. 2-Oxoadipate + CoA + NAD+ <=> Glutaryl-CoA + CO2 + NADH + H+ (R01933, EC 1.2.1.-). Catalysed by dihydrolipoyl dehydrogenase: lpdA.
  2-Oxoadipate <=> L-2-Aminoadipate. L-2-Aminoadipate + 2-Oxoglutarate <=> 2-Oxoadipate + L-Glutamate (R01939, EC 2.6.1.39). Catalysed by 2-aminoadipate transaminase: ACTOB_004604, ACTOB_008664, ACTOB_008761.
  3-Methyl-2-oxobutanoic acid => 2-Methylpropanoyl-CoA. 3-Methyl-2-oxobutanoic acid + CoA + NAD+ <=> 2-Methylpropanoyl-CoA + CO2 + NADH + H+ (R01210, EC 1.2.1.25). Catalysed by 2-oxoisovalerate dehydrogenase E1 component subunit alpha: pdhA (ACTOB_000081), ACTOB_004449; 2-oxoisovalerate dehydrogenase E1 component subunit beta: ACTOB_000080, ACTOB_004450; dihydrolipoyl dehydrogenase: lpdA; 2-oxoisovalerate dehydrogenase E2 component (dihydrolipoyl transacylase): ACTOB_000079, ACTOB_004451; 2-oxoisovalerate dehydrogenase E1 component: ACTOB_001494.
  2-Oxobutanoate <=> (S)-2-Aminobutanoate. (S)-2-Aminobutanoate + 2-Oxoglutarate <=> 2-Oxobutanoate + L-Glutamate (R10991, EC 2.6.1.42). Catalysed by branched-chain amino acid aminotransferase: ACTOB_007646.
  (S)-3-Methyl-2-oxopentanoic acid => (S)-2-Methylbutanoyl-CoA. (S)-3-Methyl-2-oxopentanoic acid + CoA + NAD+ <=> (S)-2-Methylbutanoyl-CoA + CO2 + NADH + H+ (R03171, EC 1.2.1.25). Catalysed by 2-oxoisovalerate dehydrogenase E1 component subunit alpha: pdhA, ACTOB_004449; 2-oxoisovalerate dehydrogenase E1 component subunit beta: ACTOB_000080, ACTOB_004450; dihydrolipoyl dehydrogenase: lpdA; 2-oxoisovalerate dehydrogenase E2 component (dihydrolipoyl transacylase): ACTOB_000079, ACTOB_004451; 2-oxoisovalerate dehydrogenase E1 component: ACTOB_001494.
  Oxaloacetate <=> L-Aspartate. L-Aspartate + 2-Oxoglutarate <=> Oxaloacetate + L-Glutamate (R00355, EC 2.6.1.1). Catalysed by aspartate aminotransferase: ACTOB_003016.
  alpha-Isopropylmalate => (2R,3S)-3-Isopropylmalate. (2R,3S)-3-Isopropylmalate <=> alpha-Isopropylmalate (R10170, EC 4.2.1.33). Catalysed by 3-isopropylmalate/(R)-2-methylmalate dehydratase large subunit: leuC; 3-isopropylmalate/(R)-2-methylmalate dehydratase small subunit: leuD.
  (2R,3S)-3-Isopropylmalate => 4-Methyl-2-oxopentanoate. (2R,3S)-3-Isopropylmalate + NAD+ <=> 4-Methyl-2-oxopentanoate + CO2 + NADH + H+ (R10052, EC 1.1.1.85). Catalysed by 3-isopropylmalate dehydrogenase: ACTOB_007647.
  4-Methyl-2-oxopentanoate <=> L-Leucine. L-Leucine + 2-Oxoglutarate <=> 4-Methyl-2-oxopentanoate + L-Glutamate (R01090, EC 2.6.1.42). Catalysed by branched-chain amino acid aminotransferase: ACTOB_007646.
  4-Methyl-2-oxopentanoate => 3-Methylbutanoyl-CoA. 4-Methyl-2-oxopentanoate + CoA + NAD+ <=> 3-Methylbutanoyl-CoA + CO2 + NADH + H+ (R01651, EC 1.2.1.25). Catalysed by 2-oxoisovalerate dehydrogenase E1 component subunit alpha: pdhA, ACTOB_004449; 2-oxoisovalerate dehydrogenase E1 component subunit beta: ACTOB_000080, ACTOB_004450; dihydrolipoyl dehydrogenase: lpdA; 2-oxoisovalerate dehydrogenase E2 component (dihydrolipoyl transacylase): ACTOB_000079, ACTOB_004451; 2-oxoisovalerate dehydrogenase E1 component: ACTOB_001494.
  L-Alanine <=> Pyruvate. L-Alanine + Glyoxylate <=> Pyruvate + Glycine (R00369, EC 2.6.1.-). Catalysed by 2-aminoadipate transaminase: ACTOB_004604, ACTOB_008664, ACTOB_008761.
  2-(2'-Methylthio)ethylmalic acid <=> 3-(2'-Methylthio)ethylmalic acid (R08620, EC 4.2.1.170). Catalysed by 3-isopropylmalate/(R)-2-methylmalate dehydratase large subunit: leuC.
  Links 2-Oxo-5-methylthiopentanoic acid and Homomethionine. 2-Oxo-5-methylthiopentanoic acid + L-Amino acid <=> Homomethionine + 2-Oxo acid (R08622, EC 2.6.1.-). Catalysed by branched-chain amino acid aminotransferase: ACTOB_007646.
  2-(3'-Methylthio)propylmalic acid <=> 3-(3'-Methylthio)propylmalic acid (R08624, EC 4.2.1.170). Catalysed by 3-isopropylmalate/(R)-2-methylmalate dehydratase large subunit: leuC.
  Links 2-Oxo-6-methylthiohexanoic acid and Dihomomethionine. 2-Oxo-6-methylthiohexanoic acid + L-Amino acid <=> Dihomomethionine + 2-Oxo acid (R08626, EC 2.6.1.-). Catalysed by branched-chain amino acid aminotransferase: ACTOB_007646.
  2-(4'-Methylthio)butylmalic acid <=> 3-(4'-Methylthio)butylmalic acid (R08628, EC 4.2.1.170). Catalysed by 3-isopropylmalate/(R)-2-methylmalate dehydratase large subunit: leuC.
  2-(5'-Methylthio)pentylmalic acid <=> 3-(5'-Methylthio)pentylmalic acid (R08634, EC 4.2.1.170). Catalysed by 3-isopropylmalate/(R)-2-methylmalate dehydratase large subunit: leuC.
  2-(6'-Methylthio)hexylmalic acid <=> 3-(6'-Methylthio)hexylmalic acid (R08641, EC 4.2.1.170). Catalysed by 3-isopropylmalate/(R)-2-methylmalate dehydratase large subunit: leuC.
  2-(7'-Methylthio)heptylmalic acid <=> 3-(7'-Methylthio)heptylmalic acid (R08645, EC 4.2.1.170). Catalysed by 3-isopropylmalate/(R)-2-methylmalate dehydratase large subunit: leuC.

Modules complete in this genome
  Valine/isoleucine biosynthesis, pyruvate => valine / 2-oxobutanoate => isoleucine (M00019)
  Ornithine biosynthesis, glutamate => ornithine (M00028)
  Citrate cycle, first carbon oxidation, oxaloacetate => 2-oxoglutarate (M00010)
  Citrate cycle, second carbon oxidation, 2-oxoglutarate => oxaloacetate (M00011)
  Leucine biosynthesis, 2-oxoisovalerate => 2-oxoisocaproate (M00432)
  Pyruvate oxidation, pyruvate => acetyl-CoA (M00307)
